Cardiolipin Biosynthesis CL(20:2(11Z,14Z)/22:5(7Z,10Z,13Z,16Z,19Z)/20:2(11Z,14Z)/20:2(11Z,14Z)) (SMP0341562)

Organism: Mus musculus
Category: Metabolite Pathway / Metabolic

Description:
Cardiolipin (CL) is an important component of the inner mitochondrial membrane where it constitutes about 20% of the total lipid composition. It is essential for the optimal function of numerous enzymes that are involved in mitochondrial energy metabolism (Wikipedia). Cardiolipin biosynthesis occurs mainly in the mitochondria, but there also exists an alternative synthesis route for CDP-diacylglycerol that takes place in the endoplasmic reticulum. This second route may supplement this pathway. All membrane-localized enzymes are coloured dark green in the image. First, dihydroxyacetone phosphate (or glycerone phosphate) from glycolysis is used by the cytosolic enzyme glycerol-3-phosphate dehydrogenase [NAD(+)] to synthesize sn-glycerol 3-phosphate. Second, the mitochondrial outer membrane enzyme glycerol-3-phosphate acyltransferase esterifies an acyl-group to the sn-1 position of sn-glycerol 3-phosphate to form 1-acyl-sn-glycerol 3-phosphate (lysophosphatidic acid or LPA). Third, the enzyme 1-acyl-sn-glycerol-3-phosphate acyltransferase converts LPA into phosphatidic acid (PA or 1,2-diacyl-sn-glycerol 3-phosphate) by esterifying an acyl-group to the sn-2 position of the glycerol backbone. PA is then transferred to the inner mitochondrial membrane to continue cardiolipin synthesis. Fourth, magnesium-dependent phosphatidate cytidylyltransferase catalyzes the conversion of PA into CDP-diacylglycerol. Fifth, CDP-diacylglycerol--glycerol-3-phosphate 3-phosphatidyltransferase synthesizes phosphatidylglycerophosphate (PGP). Sixth, phosphatidylglycerophosphatase and protein-tyrosine phosphatase dephosphorylates PGP to form phosphatidylglycerol (PG). Last, cardiolipin synthase catalyzes the synthesis of cardiolipin by transferring a phosphatidyl group from a second CDP-diacylglycerol to PG. It requires a divalent metal cation cofactor.

References:
PMID 3027100, PMID 3755721, PMID 3015943, PMID 1721057, PMID 16682971, PMID 16141072